One subsystem of SRR9205827.asm1 (Gibbons-Lab/2021_microbiome_course_data), a genome-scale metabolic model of an organism or community that the file does not name: 6 reactions and 1 gene.
The model file names no subsystems; reactions are grouped by the subsystem or pathway that their identifiers have in BiGG, VMH, KEGG or MetaCyc, so a group may be only a fragment of its pathway.

reaction | equation | compartment | EC | gene rule | PMID
Acetamide transport, extracellular | Acetamide [extracellular space] -> Acetamide [cytosol] | several | - | - | -
Release of biotin across the basolatral membrane | Biotin [cytosol] <-> Biotin [extracellular space] | several | - | - | -
DH23t | 2,3-Dihydroxybenzoate [cytosol] + H+ [cytosol] -> 2,3-dihydroxybenzoate [extracellular space] | several | - | - | -
HAMt | Hydroxylamine [extracellular space] -> Hydroxylamine [cytosol] | several | - | - | -
IBTOLt | Isobutanol [cytosol] -> Isobutanol [extracellular space] | several | - | - | -
Inorganic phosphate exchange, diffusion | Phosphate [cytosol] -> Phosphate [extracellular space] | several | - | k141_55_47 | -

Subsystem: Transport of unknown mechanism